Biosynthesis of amino acids - Raoultibacter timonensis
KEGG pathway rts01230
Organism: Raoultibacter timonensis (Prokaryotes > Bacteria > Actinomycetota > Raoultibacter)
Projected from a reference pathway through KEGG orthologs, so not all of it need apply to this organism.
Class: Pathway map

[Valine/isoleucine biosynthesis, pyruvate => valine / 2-oxobutanoate => isoleucine (module M00019, complete in this genome)]
(1) Pyruvate => (S)-2-Acetolactate. (S)-2-Acetolactate + CO2 <=> 2 Pyruvate (R00226, EC 2.2.1.6). Catalysed by acetolactate synthase I/II/III large subunit: ilvB (CE91St31_18800); acetolactate synthase I/III small subunit: CE91St31_18790.
(2) (S)-2-Acetolactate <=> 3-Hydroxy-3-methyl-2-oxobutanoic acid (R05071, EC 1.1.1.86). Catalysed by ketol-acid reductoisomerase: ilvC (CE91St31_18780).
(3) 3-Hydroxy-3-methyl-2-oxobutanoic acid => (R)-2,3-Dihydroxy-3-methylbutanoate. (R)-2,3-Dihydroxy-3-methylbutanoate + NADP+ <=> 3-Hydroxy-3-methyl-2-oxobutanoic acid + NADPH + H+ (R04440, EC 1.1.1.86). Catalysed by ketol-acid reductoisomerase: ilvC.
- Alternative to steps 2-3: (S)-2-Acetolactate => (R)-2,3-Dihydroxy-3-methylbutanoate. (R)-2,3-Dihydroxy-3-methylbutanoate + NADP+ <=> (S)-2-Acetolactate + NADPH + H+ (R04439, EC 1.1.1.86). Catalysed by ketol-acid reductoisomerase: ilvC.
(4) (R)-2,3-Dihydroxy-3-methylbutanoate => 3-Methyl-2-oxobutanoic acid. (R)-2,3-Dihydroxy-3-methylbutanoate <=> 3-Methyl-2-oxobutanoic acid + H2O (R04441, EC 4.2.1.9). Catalysed by dihydroxy-acid dehydratase: ilvD (CE91St31_18810).
(5) 3-Methyl-2-oxobutanoic acid <=> L-Valine. L-Valine + 2-Oxoglutarate <=> 3-Methyl-2-oxobutanoic acid + L-Glutamate (R01214, EC 2.6.1.42). Catalysed by branched-chain amino acid aminotransferase: CE91St31_29030.
(6) New starting compound: 2-Oxobutanoate => (S)-2-Aceto-2-hydroxybutanoate. Pyruvate + 2-Oxobutanoate <=> (S)-2-Aceto-2-hydroxybutanoate + CO2 (R08648, EC 2.2.1.6). Catalysed by acetolactate synthase I/II/III large subunit: ilvB; acetolactate synthase I/III small subunit: CE91St31_18790.
(7) (S)-2-Aceto-2-hydroxybutanoate <=> (R)-3-Hydroxy-3-methyl-2-oxopentanoate (R05069, EC 1.1.1.86). Catalysed by ketol-acid reductoisomerase: ilvC.
(8) (R)-3-Hydroxy-3-methyl-2-oxopentanoate => (R)-2,3-Dihydroxy-3-methylpentanoate. (R)-2,3-Dihydroxy-3-methylpentanoate + NADP+ <=> (R)-3-Hydroxy-3-methyl-2-oxopentanoate + NADPH + H+ (R05068, EC 1.1.1.86). Catalysed by ketol-acid reductoisomerase: ilvC.
(9) (R)-2,3-Dihydroxy-3-methylpentanoate => (S)-3-Methyl-2-oxopentanoic acid. (R)-2,3-Dihydroxy-3-methylpentanoate <=> (S)-3-Methyl-2-oxopentanoic acid + H2O (R05070, EC 4.2.1.9). Catalysed by dihydroxy-acid dehydratase: ilvD.
(10) (S)-3-Methyl-2-oxopentanoic acid <=> L-Isoleucine. L-Isoleucine + 2-Oxoglutarate <=> (S)-3-Methyl-2-oxopentanoic acid + L-Glutamate (R02199, EC 2.6.1.42). Catalysed by branched-chain amino acid aminotransferase: CE91St31_29030.

[Lysine biosynthesis, DAP aminotransferase pathway, aspartate => lysine (module M00527, complete in this genome)]
(1) L-Aspartate => 4-Phospho-L-aspartate. ATP + L-Aspartate <=> ADP + 4-Phospho-L-aspartate (R00480, EC 2.7.2.4). Catalysed by aspartate kinase: ask (CE91St31_28120).
(2) 4-Phospho-L-aspartate => L-Aspartate 4-semialdehyde. L-Aspartate 4-semialdehyde + Orthophosphate + NADP+ <=> 4-Phospho-L-aspartate + NADPH + H+ (R02291, EC 1.2.1.11). Catalysed by aspartate-semialdehyde dehydrogenase: CE91St31_28110.
(3) L-Aspartate 4-semialdehyde => (2S,4S)-4-Hydroxy-2,3,4,5-tetrahydrodipicolinate. L-Aspartate 4-semialdehyde + Pyruvate <=> (2S,4S)-4-Hydroxy-2,3,4,5-tetrahydrodipicolinate + H2O (R10147, EC 4.3.3.7). Catalysed by 4-hydroxy-tetrahydrodipicolinate synthase: dapA (CE91St31_17310).
(4) (2S,4S)-4-Hydroxy-2,3,4,5-tetrahydrodipicolinate => 2,3,4,5-Tetrahydrodipicolinate. 2,3,4,5-Tetrahydrodipicolinate + NAD+ + H2O <=> (2S,4S)-4-Hydroxy-2,3,4,5-tetrahydrodipicolinate + NADH + H+ (R04198, EC 1.17.1.8). Catalysed by 4-hydroxy-tetrahydrodipicolinate reductase: dapB (CE91St31_17320). Alternatively: 2,3,4,5-Tetrahydrodipicolinate + NADP+ + H2O <=> (2S,4S)-4-Hydroxy-2,3,4,5-tetrahydrodipicolinate + NADPH + H+ (R04199, EC 1.17.1.8). Catalysed by 4-hydroxy-tetrahydrodipicolinate reductase: dapB.
(5) 2,3,4,5-Tetrahydrodipicolinate => LL-2,6-Diaminoheptanedioate. LL-2,6-Diaminoheptanedioate + 2-Oxoglutarate <=> 2,3,4,5-Tetrahydrodipicolinate + L-Glutamate + H2O (R07613, EC 2.6.1.83). Catalysed by LL-diaminopimelate aminotransferase: dapL (CE91St31_17160).
(6) LL-2,6-Diaminoheptanedioate <=> meso-2,6-Diaminoheptanedioate (R02735, EC 5.1.1.7). Catalysed by diaminopimelate epimerase: CE91St31_17170.
(7) meso-2,6-Diaminoheptanedioate => L-Lysine. meso-2,6-Diaminoheptanedioate <=> L-Lysine + CO2 (R00451, EC 4.1.1.20). Catalysed by diaminopimelate decarboxylase: lysA (CE91St31_05750).

[Threonine biosynthesis, aspartate => homoserine => threonine (module M00018, complete in this genome)]
(1) L-Aspartate => 4-Phospho-L-aspartate. Reaction R00480 (ask), as in step 1 of module M00527.
(2) 4-Phospho-L-aspartate => L-Aspartate 4-semialdehyde. Reaction R02291 (CE91St31_28110), as in step 2 of module M00527.
(3) L-Aspartate 4-semialdehyde => L-Homoserine. L-Homoserine + NAD+ <=> L-Aspartate 4-semialdehyde + NADH + H+ (R01773, EC 1.1.1.3). Catalysed by homoserine dehydrogenase: CE91St31_05760. Alternatively: L-Homoserine + NADP+ <=> L-Aspartate 4-semialdehyde + NADPH + H+ (R01775, EC 1.1.1.3). Catalysed by homoserine dehydrogenase: CE91St31_05760.
(4) L-Homoserine => O-Phospho-L-homoserine. ATP + L-Homoserine <=> ADP + O-Phospho-L-homoserine (R01771, EC 2.7.1.39). Catalysed by phosphoserine / homoserine phosphotransferase: thrH (CE91St31_24090).
(5) O-Phospho-L-homoserine => L-Threonine. O-Phospho-L-homoserine + H2O <=> L-Threonine + Orthophosphate (R01466, EC 4.2.3.1). Catalysed by threonine synthase: thrC (CE91St31_28240).

[Ornithine biosynthesis, glutamate => ornithine (module M00028, complete in this genome)]
(1) L-Glutamate => N-Acetyl-L-glutamate. Acetyl-CoA + L-Glutamate <=> CoA + N-Acetyl-L-glutamate (R00259, EC 2.3.1.1). Catalysed by amino-acid N-acetyltransferase: CE91St31_10230; glutamate N-acetyltransferase / amino-acid N-acetyltransferase: argJ (CE91St31_25280).
(2) N-Acetyl-L-glutamate => N-Acetyl-L-glutamate 5-phosphate. ATP + N-Acetyl-L-glutamate <=> ADP + N-Acetyl-L-glutamate 5-phosphate (R02649, EC 2.7.2.8). Catalysed by acetylglutamate kinase: argB (CE91St31_25270).
(3) N-Acetyl-L-glutamate 5-phosphate => N-Acetyl-L-glutamate 5-semialdehyde. N-Acetyl-L-glutamate 5-semialdehyde + Orthophosphate + NADP+ <=> N-Acetyl-L-glutamate 5-phosphate + NADPH + H+ (R03443, EC 1.2.1.38). Catalysed by N-acetyl-gamma-glutamyl-phosphate reductase: argC (CE91St31_25290).
(4) N-Acetyl-L-glutamate 5-semialdehyde => N-Acetylornithine. N-Acetylornithine + 2-Oxoglutarate <=> N-Acetyl-L-glutamate 5-semialdehyde + L-Glutamate (R02283, EC 2.6.1.11). Catalysed by acetylornithine/N-succinyldiaminopimelate aminotransferase: argD (CE91St31_25260).
(5) N-Acetylornithine => L-Ornithine. N-Acetylornithine + L-Glutamate <=> L-Ornithine + N-Acetyl-L-glutamate (R02282, EC 2.3.1.35). Catalysed by glutamate N-acetyltransferase / amino-acid N-acetyltransferase: argJ.

[Pentose phosphate pathway, non-oxidative phase, fructose-6P => ribose-5P (module M00007, complete in this genome)]
(1) D-Fructose 6-phosphate + D-Glyceraldehyde 3-phosphate <=> D-Erythrose 4-phosphate + D-Xylulose 5-phosphate (R01067, EC 2.2.1.1). Catalysed by transketolase: CE91St31_20140, CE91St31_20150.
(2) D-Erythrose 4-phosphate + D-Fructose 6-phosphate <=> Sedoheptulose 7-phosphate + D-Glyceraldehyde 3-phosphate. Sedoheptulose 7-phosphate + D-Glyceraldehyde 3-phosphate <=> D-Erythrose 4-phosphate + D-Fructose 6-phosphate (R08575, EC 2.2.1.2). Catalysed by transaldolase: tal (CE91St31_12000).
(3) Sedoheptulose 7-phosphate + D-Glyceraldehyde 3-phosphate <=> D-Ribose 5-phosphate + D-Xylulose 5-phosphate (R01641, EC 2.2.1.1). Catalysed by transketolase: CE91St31_20140, CE91St31_20150.
(4) D-Xylulose 5-phosphate <=> D-Ribulose 5-phosphate. D-Ribulose 5-phosphate <=> D-Xylulose 5-phosphate (R01529, EC 5.1.3.1). Catalysed by ribulose-phosphate 3-epimerase: rpe (CE91St31_15420).
(5) D-Ribulose 5-phosphate <=> D-Ribose 5-phosphate. D-Ribose 5-phosphate <=> D-Ribulose 5-phosphate (R01056, EC 5.3.1.6). Catalysed by ribose 5-phosphate isomerase B: rpiB (CE91St31_11300).

[Citrate cycle, first carbon oxidation, oxaloacetate => 2-oxoglutarate (module M00010, complete in this genome)]
(1) Oxaloacetate + Acetyl-CoA => Citrate. Citrate + CoA <=> Acetyl-CoA + H2O + Oxaloacetate (R00351, EC 2.3.3.5). Catalysed by 2-methylcitrate synthase: CE91St31_02150.
(2) Citrate => Isocitrate. Citrate <=> cis-Aconitate + H2O (R01325, EC 4.2.1.3). Catalysed by aconitate hydratase A / 2-methylisocitrate dehydratase: acn (CE91St31_25090). Then: Isocitrate <=> cis-Aconitate + H2O (R01900, EC 4.2.1.3). Catalysed by aconitate hydratase A / 2-methylisocitrate dehydratase: acn. Alternatively: Citrate <=> Isocitrate (R01324, EC 4.2.1.3). Catalysed by aconitate hydratase A / 2-methylisocitrate dehydratase: acn.
(3) Isocitrate => 2-Oxoglutarate. Isocitrate + NADP+ <=> Oxalosuccinate + NADPH + H+ (R01899, EC 1.1.1.42). Catalysed by isocitrate dehydrogenase: CE91St31_24920. Then: Oxalosuccinate <=> 2-Oxoglutarate + CO2 (R00268, EC 1.1.1.42). Catalysed by isocitrate dehydrogenase: CE91St31_24920. Alternatively: Isocitrate + NADP+ <=> 2-Oxoglutarate + CO2 + NADPH + H+ (R00267, EC 1.1.1.42). Catalysed by isocitrate dehydrogenase: CE91St31_24920. Alternatively: Isocitrate + NAD+ <=> 2-Oxoglutarate + CO2 + NADH + H+ (R00709, EC 1.1.1.41). Catalysed by isocitrate dehydrogenase (NAD+): CE91St31_25100.

[Serine biosynthesis, glycerate-3P => serine (module M00020, complete in this genome)]
(1) 3-Phospho-D-glycerate <=> 3-Phosphonooxypyruvate. 3-Phospho-D-glycerate + NAD+ <=> 3-Phosphonooxypyruvate + NADH + H+ (R01513, EC 1.1.1.95). Catalysed by D-3-phosphoglycerate dehydrogenase / 2-oxoglutarate reductase: CE91St31_04220, CE91St31_18750.
(2) 3-Phosphonooxypyruvate <=> O-Phospho-L-serine. O-Phospho-L-serine + 2-Oxoglutarate <=> 3-Phosphonooxypyruvate + L-Glutamate (R04173, EC 2.6.1.52). Catalysed by phosphoserine aminotransferase: CE91St31_18760.
(3) O-Phospho-L-serine => L-Serine. O-Phospho-L-serine + H2O <=> L-Serine + Orthophosphate (R00582, EC 3.1.3.3). Catalysed by phosphoserine / homoserine phosphotransferase: thrH.

[Proline biosynthesis, glutamate => proline (module M00015, complete in this genome)]
(1) L-Glutamate => L-Glutamyl 5-phosphate. ATP + L-Glutamate <=> ADP + L-Glutamyl 5-phosphate (R00239, EC 2.7.2.11). Catalysed by glutamate 5-kinase: proB (CE91St31_13600).
(2) L-Glutamyl 5-phosphate => L-Glutamate 5-semialdehyde. L-Glutamate 5-semialdehyde + Orthophosphate + NADP+ <=> L-Glutamyl 5-phosphate + NADPH + H+ (R03313, EC 1.2.1.41). Catalysed by glutamate-5-semialdehyde dehydrogenase: proA (CE91St31_13610).
(3) L-Glutamate 5-semialdehyde => (S)-1-Pyrroline-5-carboxylate. L-Glutamate 5-semialdehyde <=> (S)-1-Pyrroline-5-carboxylate + H2O (R03314). Non-enzymatic.
(4) (S)-1-Pyrroline-5-carboxylate => L-Proline. L-Proline + NADP+ <=> (S)-1-Pyrroline-5-carboxylate + NADPH + H+ (R01251, EC 1.5.1.2). Catalysed by pyrroline-5-carboxylate reductase: proC (CE91St31_20650).

[Arginine biosynthesis, ornithine => arginine (module M00844, complete in this genome)]
(1) Carbamoyl phosphate + L-Ornithine => L-Citrulline. Carbamoyl phosphate + L-Ornithine <=> Orthophosphate + L-Citrulline (R01398, EC 2.1.3.3). Catalysed by ornithine carbamoyltransferase: arcB_1 (CE91St31_01370), arcB_2 (CE91St31_19450).
(2) L-Citrulline + L-Aspartate => N-(L-Arginino)succinate. ATP + L-Citrulline + L-Aspartate <=> AMP + Diphosphate + N-(L-Arginino)succinate (R01954, EC 6.3.4.5). Catalysed by argininosuccinate synthase: argG (CE91St31_25240).
(3) N-(L-Arginino)succinate => L-Arginine + Fumarate. N-(L-Arginino)succinate <=> Fumarate + L-Arginine (R01086, EC 4.3.2.1). Catalysed by argininosuccinate lyase: CE91St31_25230.

[Cysteine biosynthesis, serine => cysteine (module M00021, complete in this genome)]
(1) L-Serine => O-Acetyl-L-serine. L-Serine + Acetyl-CoA <=> O-Acetyl-L-serine + CoA (R00586, EC 2.3.1.30). Catalysed by serine O-acetyltransferase: cysE (CE91St31_09670).
(2) O-Acetyl-L-serine + Hydrogen sulfide => L-Cysteine. O-Acetyl-L-serine + Hydrogen sulfide <=> L-Cysteine + Acetate (R00897, EC 2.5.1.47). Catalysed by cysteine synthase: cysK1 (CE91St31_18900), CE91St31_26220, CE91St31_29640.

[Lysine biosynthesis, succinyl-DAP pathway, aspartate => lysine (module M00016, partly present)]
(1) L-Aspartate => 4-Phospho-L-aspartate. Reaction R00480 (ask), as in step 1 of module M00527.
(2) 4-Phospho-L-aspartate => L-Aspartate 4-semialdehyde. Reaction R02291 (CE91St31_28110), as in step 2 of module M00527.
(3) L-Aspartate 4-semialdehyde => (2S,4S)-4-Hydroxy-2,3,4,5-tetrahydrodipicolinate. Reaction R10147 (dapA), as in step 3 of module M00527.
(4) (2S,4S)-4-Hydroxy-2,3,4,5-tetrahydrodipicolinate => 2,3,4,5-Tetrahydrodipicolinate. Reaction R04198 (dapB), as in step 4 of module M00527. Alternatively: Reaction R04199 (dapB), as in step 4 of module M00527.
(5) 2,3,4,5-Tetrahydrodipicolinate => N-Succinyl-2-L-amino-6-oxoheptanedioate. Reaction R04365. No gene is listed for this step.
(6) N-Succinyl-2-L-amino-6-oxoheptanedioate => N-Succinyl-LL-2,6-diaminoheptanedioate. N-Succinyl-LL-2,6-diaminoheptanedioate + 2-Oxoglutarate <=> N-Succinyl-2-L-amino-6-oxoheptanedioate + L-Glutamate (R04475, EC 2.6.1.17). Catalysed by acetylornithine/N-succinyldiaminopimelate aminotransferase: argD.
(7) N-Succinyl-LL-2,6-diaminoheptanedioate => LL-2,6-Diaminoheptanedioate. N-Succinyl-LL-2,6-diaminoheptanedioate + H2O <=> Succinate + LL-2,6-Diaminoheptanedioate (R02734, EC 3.5.1.18). Catalysed by succinyl-diaminopimelate desuccinylase: CE91St31_04950.
(8) LL-2,6-Diaminoheptanedioate => meso-2,6-Diaminoheptanedioate. Reaction R02735 (CE91St31_17170), as in step 6 of module M00527.
(9) meso-2,6-Diaminoheptanedioate => L-Lysine. Reaction R00451 (lysA), as in step 7 of module M00527.

[Histidine biosynthesis, PRPP => histidine (module M00026, partly present)]
(1) 5-Phospho-alpha-D-ribose 1-diphosphate => 1-(5-Phospho-D-ribosyl)-ATP. Reaction R01071. No gene is listed for this step.
(2) 1-(5-Phospho-D-ribosyl)-ATP => Phosphoribosyl-AMP. 1-(5-Phospho-D-ribosyl)-ATP + H2O <=> Phosphoribosyl-AMP + Diphosphate (R04035, EC 3.6.1.31). Catalysed by phosphoribosyl-AMP cyclohydrolase / phosphoribosyl-ATP pyrophosphohydrolase: CE91St31_09320.
(3) Phosphoribosyl-AMP => 5-(5-Phospho-D-ribosylaminoformimino)-1-(5-phosphoribosyl)-imidazole-4-carboxamide. Phosphoribosyl-AMP + H2O <=> 5-(5-Phospho-D-ribosylaminoformimino)-1-(5-phosphoribosyl)-imidazole-4-carboxamide (R04037, EC 3.5.4.19). Catalysed by phosphoribosyl-AMP cyclohydrolase: CE91St31_11990; phosphoribosyl-AMP cyclohydrolase / phosphoribosyl-ATP pyrophosphohydrolase: CE91St31_09320.
(4) 5-(5-Phospho-D-ribosylaminoformimino)-1-(5-phosphoribosyl)-imidazole-4-carboxamide <=> N-(5'-Phospho-D-1'-ribulosylformimino)-5-amino-1-(5''-phospho-D-ribosyl)-4-imidazolecarboxamide (R04640, EC 5.3.1.16). Catalysed by phosphoribosylformimino-5-aminoimidazole carboxamide ribotide isomerase: hisA (CE91St31_11970).
(5) N-(5'-Phospho-D-1'-ribulosylformimino)-5-amino-1-(5''-phospho-D-ribosyl)-4-imidazolecarboxamide => D-erythro-1-(Imidazol-4-yl)glycerol 3-phosphate. N-(5'-Phospho-D-1'-ribulosylformimino)-5-amino-1-(5''-phospho-D-ribosyl)-4-imidazolecarboxamide + L-Glutamine <=> D-erythro-1-(Imidazol-4-yl)glycerol 3-phosphate + 1-(5'-Phosphoribosyl)-5-amino-4-imidazolecarboxamide + L-Glutamate (R04558, EC 4.3.2.10). Catalysed by imidazole glycerol-phosphate synthase subunit HisF: hisF (CE91St31_11980); imidazole glycerol-phosphate synthase subunit HisH: hisH (CE91St31_11960).
(6) D-erythro-1-(Imidazol-4-yl)glycerol 3-phosphate => 3-(Imidazol-4-yl)-2-oxopropyl phosphate. D-erythro-1-(Imidazol-4-yl)glycerol 3-phosphate <=> 3-(Imidazol-4-yl)-2-oxopropyl phosphate + H2O (R03457, EC 4.2.1.19). Catalysed by imidazoleglycerol-phosphate dehydratase: hisB (CE91St31_11950).
(7) 3-(Imidazol-4-yl)-2-oxopropyl phosphate => L-Histidinol phosphate. L-Histidinol phosphate + 2-Oxoglutarate <=> 3-(Imidazol-4-yl)-2-oxopropyl phosphate + L-Glutamate (R03243, EC 2.6.1.9). Catalysed by histidinol-phosphate aminotransferase: hisC (CE91St31_11940).
(8) L-Histidinol phosphate => L-Histidinol. L-Histidinol phosphate + H2O <=> L-Histidinol + Orthophosphate (R03013, EC 3.1.3.15). Catalysed by histidinol-phosphatase (PHP family): CE91St31_15440.
(9) L-Histidinol => L-Histidinal. L-Histidinol + NAD+ <=> L-Histidinal + NADH + H+ (R03012, EC 1.1.1.23). Catalysed by histidinol dehydrogenase: hisD (CE91St31_11930).
(10) L-Histidinal => L-Histidine. L-Histidinal + H2O + NAD+ <=> L-Histidine + NADH + H+ (R01163, EC 1.1.1.23). Catalysed by histidinol dehydrogenase: hisD.

[Methionine biosynthesis, aspartate => homoserine => methionine (module M00017, partly present)]
(1) L-Aspartate => 4-Phospho-L-aspartate. Reaction R00480 (ask), as in step 1 of module M00527.
(2) 4-Phospho-L-aspartate => L-Aspartate 4-semialdehyde. Reaction R02291 (CE91St31_28110), as in step 2 of module M00527.
(3) L-Aspartate 4-semialdehyde => L-Homoserine. Reaction R01773 (CE91St31_05760), as in step 3 of module M00018. Alternatively: Reaction R01775 (CE91St31_05760), as in step 3 of module M00018.
(4) L-Homoserine => O-Succinyl-L-homoserine. Succinyl-CoA + L-Homoserine <=> CoA + O-Succinyl-L-homoserine (R01777, EC 2.3.1.46). Catalysed by homoserine O-succinyltransferase/O-acetyltransferase: metA (CE91St31_05840).
(5) O-Succinyl-L-homoserine => L-Cystathionine. Reaction R03260. No gene is listed for this step.
(6) From the product of step 3: L-Homoserine => O-Phospho-L-homoserine. Reaction R01771 (thrH), as in step 4 of module M00018.
(7) O-Phospho-L-homoserine => L-Cystathionine. Reaction R13363. No gene is listed for this step.
(8) L-Cystathionine => L-Homocysteine. Reaction R01286. No gene is listed for this step.
(9) L-Homocysteine => L-Methionine. 5-Methyltetrahydrofolate + L-Homocysteine <=> Tetrahydrofolate + L-Methionine (R00946, EC 2.1.1.13). Catalysed by 5-methyltetrahydrofolate--homocysteine methyltransferase: metH (CE91St31_09730).

[Shikimate pathway, phosphoenolpyruvate + erythrose-4P => chorismate (module M00022, partly present)]
(1) Phosphoenolpyruvate + D-Erythrose 4-phosphate => 2-Dehydro-3-deoxy-D-arabino-heptonate 7-phosphate. Phosphoenolpyruvate + D-Erythrose 4-phosphate + H2O <=> 2-Dehydro-3-deoxy-D-arabino-heptonate 7-phosphate + Orthophosphate (R01826, EC 2.5.1.54). Catalysed by 3-deoxy-7-phosphoheptulonate synthase: CE91St31_23020.
(2) 2-Dehydro-3-deoxy-D-arabino-heptonate 7-phosphate => 3-Dehydroquinate. 2-Dehydro-3-deoxy-D-arabino-heptonate 7-phosphate <=> 3-Dehydroquinate + Orthophosphate (R03083, EC 4.2.3.4). Catalysed by 3-dehydroquinate synthase: aroB (CE91St31_27170).
(3) 3-Dehydroquinate => 3-Dehydroshikimate. 3-Dehydroquinate <=> 3-Dehydroshikimate + H2O (R03084, EC 4.2.1.10). Catalysed by 3-dehydroquinate dehydratase II: aroQ (CE91St31_27160).
(4) 3-Dehydroshikimate => Shikimate. Reaction R02413. No gene is listed for this step.
(5) Shikimate => Shikimate 3-phosphate. ATP + Shikimate <=> ADP + Shikimate 3-phosphate (R02412, EC 2.7.1.71). Catalysed by shikimate kinase: CE91St31_03220, aroK (CE91St31_27180).
(6) Shikimate 3-phosphate => 5-O-(1-Carboxyvinyl)-3-phosphoshikimate. Phosphoenolpyruvate + Shikimate 3-phosphate <=> Orthophosphate + 5-O-(1-Carboxyvinyl)-3-phosphoshikimate (R03460, EC 2.5.1.19). Catalysed by 3-phosphoshikimate 1-carboxyvinyltransferase: aroA (CE91St31_15310).
(7) 5-O-(1-Carboxyvinyl)-3-phosphoshikimate => Chorismate. 5-O-(1-Carboxyvinyl)-3-phosphoshikimate <=> Chorismate + Orthophosphate (R01714, EC 4.2.3.5). Catalysed by chorismate synthase: aroC (CE91St31_27190).

[Glycolysis, core module involving three-carbon compounds (module M00002, partly present)]
(1) Glycerone phosphate <=> D-Glyceraldehyde 3-phosphate. D-Glyceraldehyde 3-phosphate <=> Glycerone phosphate (R01015, EC 5.3.1.1). Catalysed by triosephosphate isomerase (TIM): CE91St31_06580, CE91St31_16290.
(2) D-Glyceraldehyde 3-phosphate <=> 3-Phospho-D-glyceroyl phosphate. D-Glyceraldehyde 3-phosphate + Orthophosphate + NAD+ <=> 3-Phospho-D-glyceroyl phosphate + NADH + H+ (R01061, EC 1.2.1.12). Catalysed by glyceraldehyde 3-phosphate dehydrogenase (phosphorylating): CE91St31_16270.
(3) 3-Phospho-D-glyceroyl phosphate <=> 3-Phospho-D-glycerate. ATP + 3-Phospho-D-glycerate <=> ADP + 3-Phospho-D-glyceroyl phosphate (R01512, EC 2.7.2.3). Catalysed by phosphoglycerate kinase: pgk (CE91St31_16280).
(4) 3-Phospho-D-glycerate <=> 2-Phospho-D-glycerate. 2-Phospho-D-glycerate <=> 3-Phospho-D-glycerate (R01518, EC 5.4.2.12). Catalysed by 2,3-bisphosphoglycerate-independent phosphoglycerate mutase: gpmI (CE91St31_16300).
(5) 2-Phospho-D-glycerate <=> Phosphoenolpyruvate. 2-Phospho-D-glycerate <=> Phosphoenolpyruvate + H2O (R00658, EC 4.2.1.11). Catalysed by enolase 1/2/3: eno (CE91St31_06540).
(6) Phosphoenolpyruvate => Pyruvate. Reaction R00200. No gene is listed for this step.

[Isoleucine biosynthesis, pyruvate => 2-oxobutanoate (module M00535, partly present)]
(1) Pyruvate => (R)-2-Methylmalate. Reaction R07399. No gene is listed for this step.
(2) (R)-2-Methylmalate => 2-Methylmaleate. (R)-2-Methylmalate <=> 2-Methylmaleate + H2O (R03896, EC 4.2.1.35). Catalysed by 3-isopropylmalate/(R)-2-methylmalate dehydratase large subunit: CE91St31_08210; 3-isopropylmalate/(R)-2-methylmalate dehydratase small subunit: CE91St31_08220.
(3) 2-Methylmaleate => D-erythro-3-Methylmalate. 2-Methylmaleate + H2O <=> D-erythro-3-Methylmalate (R03898, EC 4.2.1.35). Catalysed by 3-isopropylmalate/(R)-2-methylmalate dehydratase large subunit: CE91St31_08210; 3-isopropylmalate/(R)-2-methylmalate dehydratase small subunit: CE91St31_08220.
(4) D-erythro-3-Methylmalate => 2-Oxobutanoate. 2-Oxobutanoate + CO2 + NADH + H+ <=> D-erythro-3-Methylmalate + NAD+ (R00994, EC 1.1.1.85). Catalysed by 3-isopropylmalate dehydrogenase: leuB (CE91St31_08230).

[Further reactions]
- L-2-Amino-6-oxoheptanedioate => meso-2,6-Diaminoheptanedioate. meso-2,6-Diaminoheptanedioate + NADP+ + H2O <=> L-2-Amino-6-oxoheptanedioate + Ammonia + NADPH + H+ (R02755, EC 1.4.1.16). Catalysed by diaminopimelate dehydrogenase: CE91St31_24430.
- L-Methionine => S-Adenosyl-L-methionine. Orthophosphate + Diphosphate + S-Adenosyl-L-methionine <=> ATP + L-Methionine + H2O (R00177, EC 2.5.1.6). Catalysed by S-adenosylmethionine synthetase: metK (CE91St31_14390).
- S-Adenosyl-L-homocysteine => S-Ribosyl-L-homocysteine. S-Adenosyl-L-homocysteine + H2O <=> S-Ribosyl-L-homocysteine + Adenine (R00194, EC 3.2.2.9). Catalysed by adenosylhomocysteine nucleosidase: pfs (CE91St31_05940).
- Indoleglycerol phosphate => L-Tryptophan. L-Serine + Indoleglycerol phosphate <=> L-Tryptophan + D-Glyceraldehyde 3-phosphate + H2O (R02722, EC 4.2.1.20). Catalysed by tryptophan synthase beta chain: CE91St31_12820.
- D-Fructose 1,6-bisphosphate <=> D-Glyceraldehyde 3-phosphate. D-Fructose 1,6-bisphosphate <=> Glycerone phosphate + D-Glyceraldehyde 3-phosphate (R01068, EC 4.1.2.13). Catalysed by fructose-bisphosphate aldolase, class II: CE91St31_12900; fructose-bisphosphate aldolase / 6-deoxy-5-ketofructose 1-phosphate synthase: CE91St31_04870.
- Prephenate => Phenylpyruvate. Prephenate <=> Phenylpyruvate + H2O + CO2 (R01373, EC 4.2.1.51). Catalysed by prephenate dehydratase: pheA (CE91St31_13970).
- Phenylpyruvate => L-Phenylalanine. L-Phenylalanine + 2-Oxoglutarate <=> Phenylpyruvate + L-Glutamate (R00694, EC 2.6.1.1, 2.6.1.9). Catalysed by histidinol-phosphate aminotransferase: hisC; aspartate aminotransferase: CE91St31_29980.
- Prephenate => 3-(4-Hydroxyphenyl)pyruvate. Prephenate + NAD+ <=> 3-(4-Hydroxyphenyl)pyruvate + CO2 + NADH + H+ (R01728, EC 1.3.1.12). Catalysed by prephenate dehydrogenase: tyrA (CE91St31_15300).
- 3-(4-Hydroxyphenyl)pyruvate => L-Tyrosine. L-Tyrosine + 2-Oxoglutarate <=> 3-(4-Hydroxyphenyl)pyruvate + L-Glutamate (R00734, EC 2.6.1.1, 2.6.1.9). Catalysed by histidinol-phosphate aminotransferase: hisC; aspartate aminotransferase: CE91St31_29980.
- L-Arogenate => L-Phenylalanine. L-Arogenate <=> L-Phenylalanine + H2O + CO2 (R00691, EC 4.2.1.51). Catalysed by prephenate dehydratase: pheA.
- D-Ribose 5-phosphate => 5-Phospho-alpha-D-ribose 1-diphosphate. ATP + D-Ribose 5-phosphate <=> AMP + 5-Phospho-alpha-D-ribose 1-diphosphate (R01049, EC 2.7.6.1). Catalysed by ribose-phosphate pyrophosphokinase: prs (CE91St31_07790).
- 3-Methyl-2-oxobutanoic acid => alpha-Isopropylmalate. alpha-Isopropylmalate + CoA <=> Acetyl-CoA + 3-Methyl-2-oxobutanoic acid + H2O (R01213, EC 2.3.3.13). Catalysed by 2-isopropylmalate synthase: leuA (CE91St31_18740), CE91St31_29020.
- alpha-Isopropylmalate => (2R,3S)-3-Isopropylmalate. (2R,3S)-3-Isopropylmalate <=> alpha-Isopropylmalate (R10170, EC 4.2.1.33). Catalysed by 3-isopropylmalate/(R)-2-methylmalate dehydratase large subunit: CE91St31_08210; 3-isopropylmalate/(R)-2-methylmalate dehydratase small subunit: CE91St31_08220.
- (2R,3S)-3-Isopropylmalate => 4-Methyl-2-oxopentanoate. (2R,3S)-3-Isopropylmalate + NAD+ <=> 4-Methyl-2-oxopentanoate + CO2 + NADH + H+ (R10052, EC 1.1.1.85). Catalysed by 3-isopropylmalate dehydrogenase: leuB.
- L-Aspartate <=> Oxaloacetate. L-Aspartate + 2-Oxoglutarate <=> Oxaloacetate + L-Glutamate (R00355, EC 2.6.1.1). Catalysed by aspartate aminotransferase: CE91St31_29980.
- L-Aspartate => L-Asparagine. ATP + L-Aspartate + L-Glutamine + H2O <=> AMP + Diphosphate + L-Asparagine + L-Glutamate (R00578, EC 6.3.5.4). Catalysed by asparagine synthase (glutamine-hydrolysing): asnB_1 (CE91St31_11610), asnB_2 (CE91St31_21070).
- L-Glutamate => L-Glutamine. ATP + L-Glutamate + Ammonia <=> ADP + Orthophosphate + L-Glutamine (R00253, EC 6.3.1.2). Catalysed by glutamine synthetase: glnA_1 (CE91St31_13540), glnA_2 (CE91St31_29140).
- L-Glutamine => L-Glutamate. 2 L-Glutamate + NADP+ <=> L-Glutamine + 2-Oxoglutarate + NADPH + H+ (R00114, EC 1.4.1.13). Catalysed by glutamate synthase (NADPH) small chain: CE91St31_06750.
- L-Threonine <=> Glycine. L-Threonine <=> Glycine + Acetaldehyde (R00751, EC 4.1.2.48). Catalysed by threonine aldolase: CE91St31_29950.
- Glycine <=> L-Serine. 5,10-Methylenetetrahydrofolate + Glycine + H2O <=> Tetrahydrofolate + L-Serine (R00945, EC 2.1.2.1). Catalysed by glycine hydroxymethyltransferase: glyA (CE91St31_11320).
- L-Serine => Pyruvate. L-Serine <=> Pyruvate + Ammonia (R00220, EC 4.3.1.17). Catalysed by L-serine dehydratase: CE91St31_22980.
- (S)-1-Pyrroline-5-carboxylate => L-Proline. L-Proline + NAD+ <=> (S)-1-Pyrroline-5-carboxylate + NADH + H+ (R01248, EC 1.5.1.2). Catalysed by pyrroline-5-carboxylate reductase: proC.
- O-Phospho-L-serine => L-Cysteine. O-Phospho-L-serine + Hydrogen sulfide <=> L-Cysteine + Orthophosphate (R07274, EC 2.5.1.47). Catalysed by cysteine synthase: cysK1, CE91St31_26220, CE91St31_29640.
- L-Histidinol => L-Histidine. L-Histidinol + 2 NAD+ + H2O <=> L-Histidine + 2 NADH + 2 H+ (R01158, EC 1.1.1.23). Catalysed by histidinol dehydrogenase: hisD.
- L-Leucine <=> 4-Methyl-2-oxopentanoate. L-Leucine + 2-Oxoglutarate <=> 4-Methyl-2-oxopentanoate + L-Glutamate (R01090, EC 2.6.1.42). Catalysed by branched-chain amino acid aminotransferase: CE91St31_29030.

[Modules complete in this genome]
- Lysine biosynthesis, DAP dehydrogenase pathway, aspartate => lysine (M00526)
- Lysine biosynthesis, DAP aminotransferase pathway, aspartate => lysine (M00527)
- Valine/isoleucine biosynthesis, pyruvate => valine / 2-oxobutanoate => isoleucine (M00019)
- Serine biosynthesis, glycerate-3P => serine (M00020)
- Cysteine biosynthesis, serine => cysteine (M00021)
- Ornithine biosynthesis, glutamate => ornithine (M00028)
- Citrate cycle, first carbon oxidation, oxaloacetate => 2-oxoglutarate (M00010)
- PRPP biosynthesis, ribose-5P => PRPP (M00005)
- Pentose phosphate pathway, non-oxidative phase, fructose-6P => ribose-5P (M00007)
- Proline biosynthesis, glutamate => proline (M00015)
- Threonine biosynthesis, aspartate => homoserine => threonine (M00018)
- Leucine biosynthesis, 2-oxoisovalerate => 2-oxoisocaproate (M00432)
- Arginine biosynthesis, ornithine => arginine (M00844)
